KBase model GCF_000011325.1: Vitamin B6 metabolism
Organism: Corynebacterium glutamicum ATCC 13032
7 reactions and 6 genes.
The model file names no subsystems; reactions are grouped by the subsystem or pathway that their identifiers have in BiGG, VMH, KEGG or MetaCyc, so a group may be only a fragment of its pathway.

1. D-erythrose 4-phosphate:NAD+ oxidoreductase (rxn01331_c0), EC 1.2.1.72
   H2O + NAD + D-Erythrose4-phosphate => NADH + 2 H+ + 4-Phosphoerythronate  (cytosol)
   Genes: gap
   KEGG R01825

2. ATP:pyridoxal 5'-phosphotransferase (rxn00124_c0), EC 2.7.1.35
   ATP + Pyridoxal <=> ADP + Pyridoxal phosphate + H+  (cytosol)
   Genes: CGL_RS04575
   KEGG R00174

3. O-Phospho-4-hydroxy-L-threonine phospho-lyase (adding water) (rxn03446_c0), EC 4.2.3.1
   H2O + 4-(Phosphonooxy)-threonine => Phosphate + 4-Hydroxy-L-threonine  (cytosol)
   Genes: thrC
   KEGG R05086

4. ATP:pyridoxine 5'-phosphotransferase (rxn01396_c0), EC 2.7.1.-, 2.7.1.35
   ATP + Pyridoxol <=> ADP + H+ + Pyridoxine phosphate  (cytosol)
   Genes: CGL_RS04575
   KEGG R01909

5. ATP:pyridoxal 5'-phosphotransferase (rxn01807_c0), EC 2.7.1.35
   ATP + PM <=> ADP + H+ + Pyridoxamine phosphate  (cytosol)
   Genes: CGL_RS04575
   KEGG R02493

6. Pyridoxal 5-phosphate synthase (rxn05144_c0)
   L-Glutamine + Glyceraldehyde3-phosphate + D-Ribulose5-phosphate => 3 H2O + Phosphate + Pyridoxal phosphate + L-Glutamate + H+  (cytosol)
   Genes: pdxT or pdxS

7. O-Phospho-4-hydroxy-L-threonine:2-oxoglutarate aminotransferase (rxn03445_c0), EC 2.6.1.52
   2-Oxoglutarate + 4-(Phosphonooxy)-threonine <=> L-Glutamate + 2-Oxo-3-hydroxy-4-phosphobutanoate  (cytosol)
   Genes: serC
   KEGG R05085